metaCycRxns (SysBioChalmers/RAVEN): L-arabinose degradation II
Organism: an organism or community that the file does not name
3 reactions.

1. Xylitol:NADP+ 4-oxidoreductase (L-xylulose-forming) (L-XYLULOSE-REDUCTASE-RXN), EC 1.1.1.10
   NADP + Xylitol ⇌ L-Lyxulose + NADPH + H+

2. L-Arabitol:NAD+ 4-oxidoreductase (L-xylulose-forming) (L-ARABINITOL-4-DEHYDROGENASE-RXN), EC 1.1.1.12
   L-Lyxitol + NAD ⇌ L-Lyxulose + NADH + H+

3. L-Arabitol:NADP+ 1-oxidoreductase (RXN-8772), EC 1.1.1.21
   L-Lyxitol + NADP ⇌ L-Arabinose + NADPH + H+